Diaphorobacter-nitroreducens (paromita98/RECONSTRUCTION-OF-GENOME-SCALE-METABOLIC-MODEL): ISOBILE-BIOSYN
Organism: Diaphorobacter nitroreducens
8 reactions.

- NAD + Lithocholate <=> H+ + NADH + 3-Oxo-5beta-cholanate in the cytosol. 3alpha-Hydroxy-5beta-cholanate:NAD+ oxidoreductase (EC 1.1.1.52), no gene assigned. KEGG R04139; MetaNetX MNXR108682.
- NADP + Lithocholate <=> H+ + NADPH + 3-Oxo-5beta-cholanate in the cytosol. lithocholate dehydrogenase (EC 1.1.1.392), no gene assigned.
- NAD + Isolithocholate <=> H+ + NADH + 3-Oxo-5beta-cholanate in the cytosol. 3beta-hydroxycholanate 3-dehydrogenase (NAD+) forming isoLCA (EC 1.1.1.391), no gene assigned.
- NADP + Isolithocholate <=> H+ + NADPH + 3-Oxo-5beta-cholanate in the cytosol. 3beta-hydroxycholanate 3-dehydrogenase (NADP+) forming isoLCA (EC 1.1.1.393), no gene assigned.
- NAD + 3beta,12alpha-dihydroxy-5beta-cholan-24-oate <=> H+ + NADH + (5beta,12alpha)-12-hydroxy-3-oxocholan-24-oate in the cytosol. 3beta-hydroxycholanate 3-dehydrogenase (NAD+) forming isoDCA, no gene assigned.
- NADP + Deoxycholate <=> H+ + NADPH + (5beta,12alpha)-12-hydroxy-3-oxocholan-24-oate in the cytosol. 3alpha-hydroxycholanate dehydrogenase (NADP+) utilizing DCA (EC 1.1.1.392), no gene assigned.
- NAD + Deoxycholate <=> H+ + NADH + (5beta,12alpha)-12-hydroxy-3-oxocholan-24-oate in the cytosol. 3alpha-hydroxycholanate dehydrogenase (NAD+) utilizing DCA (EC 1.1.1.52), no gene assigned.
- NADP + 3beta,12alpha-dihydroxy-5beta-cholan-24-oate <=> H+ + NADPH + (5beta,12alpha)-12-hydroxy-3-oxocholan-24-oate in the cytosol. 3beta-hydroxycholanate 3-dehydrogenase (NADP+) forming isoDCA (EC 1.1.1.393), no gene assigned.